Gut microbiome atlas model msp_1747: D-Arginine and D-ornithine metabolism
Organism: Faecalicatena fissicatena (metagenomic species pangenome msp_1747)
3 reactions.
The model file names no subsystems; reactions are grouped by the subsystem or pathway that their identifiers have in BiGG, VMH, KEGG or MetaCyc, so a group may be only a fragment of its pathway.

- H2O + NADP + 2,4-Diaminopentanoate <-> NADPH + NH3 + H+ + 2-Amino-4-oxopentanoate in the cytosol. D-threo-2,4-diaminopentanoate:NADP+ oxidoreductase(phosphorylating) (EC 1.2.1.12, 1.4.1.12), no gene assigned.
- D-Ornithine + 2-Oxo acid <-> H+ + 2-Oxo-5-aminovalerate + D-Amino acid in the cytosol. D-Ornithine:2-oxoglutarate aminotransferase (EC 2.6.1.21), no gene assigned.
- D-Arginine + 2-Oxo acid <-> H+ + 2-Oxo-5-guanidinopentanoate + D-Amino acid in the cytosol. D-Arginine:2-oxoglutarate aminotransferase (EC 2.6.1.21), no gene assigned.